Triacylglycerol metabolism TG(12:0/15:1(9Z)/16:0) (PW007639)

Organism: Saccharomyces cerevisiae S288C
Source: YMDB

Reactions of these enzymes among the pathway's metabolites
1. TG(12:0/15:1(9Z)/16:0) + Water => Hydrogen Ion + Palmitic acid + DG(12:0/15:1(9Z)/0:0); enzyme: Sterol esterase TGL1 (TGL1), Lipase 2 (TGL2), Lipase 3 (TGL3), Lipase 5 (TGL5), Lipase 4 (TGL4)
2. DG(12:0/15:1(9Z)/0:0) + Cytidine triphosphate => PA(12:0/15:1(9Z)) + Hydrogen Ion + CDP; enzyme: CTP-dependent diacylglycerol kinase 1 (DGK1)
3. PA(12:0/15:1(9Z)) + Water => DG(12:0/15:1(9Z)/0:0) + Phosphate; enzyme: Phosphatidic acid phosphohydrolase 1 (PAH1)
4. DG(12:0/15:1(9Z)/0:0) + water => hydron + Palmitic acid + MG(16:0/0:0/0:0); enzyme: Lipase 3 (TGL3)
5. MG(16:0/0:0/0:0) + water => Palmitic acid + hydron + Glycerol; enzyme: Monoglyceride lipase (YJU3)

Proteins
Diacylglycerol O-acyltransferase 1 (DGA1, YOR245C, Q08650); Probable 1-acyl-sn-glycerol-3-phosphate acyltransferase (SLC1, YDL052C, P33333); Glycerol-3-phosphate O-acyltransferase 1 (GPT1, YBL011W, P32784); Glycerol-3-phosphate O-acyltransferase 2 (GPT2, YKR067W, P36148); Lysophospholipid acyltransferase (ALE1, YOR175C, Q08548); CTP-dependent diacylglycerol kinase 1 (DGK1, YOR311C, Q12382); Sterol esterase TGL1 (TGL1, YKL140W, P34163); Lipase 2 (TGL2, YDR058C, P54857); Lipase 3 (TGL3, YMR313C, P40308); Lipase 5 (TGL5, YOR081C, Q12043); Lipase 4 (TGL4, YKR089C, P36165); Monoglyceride lipase (YJU3, YKL094W, P28321); Phosphatidic acid phosphohydrolase 1 (PAH1, YMR165C, P32567); Lysophosphatidic acid:oleoyl-CoA acyltransferase 1 (LOA1, YPR139C, Q06508)

Metabolites
Coenzyme A; CDP; Palmitic acid; Glycerol 3-phosphate; Cytidine triphosphate; Glycerol; cerotic acid; hydron; water; phosphate; PA(16:0/16:1(9Z)); DG(12:0/15:1(9Z)/0:0); LPA(12:0/0:0); MG(16:0/0:0/0:0); PA(12:0/15:1(9Z)); TG(12:0/15:1(9Z)/16:0)